Organism: Saccharomyces cerevisiae
Category: Metabolic

## Description
The biosynthesis of cardiolipin (CL) begins in the endoplasmic reticulum. Glycerone phosphate interacts with an NADPH resulting in the release of NADP and glycerol 3-phosphate. Glycerol 3-phosphate reacts with glycerol-3-phosphate O-acyltransferase resulting in the release of 1-acyl-sn-glycerol 3-phosphate (lysophosphatidic acid or LysoPA). The resulting compound reacts with an acyl-CoA via lysophosphatidate acyltransferase, resulting in the release of a phosphatidic acid (PA or 1,2-diacyl-sn-glycerol 3-phosphate). Phosphatidic acid is transported to the mitochondrial outer membrane. Once in, it gets transported into the mitochondrial inner membrane. The phosphatidic acid reacts with cytidine triphosphate through a phosphatidate cytidyltransferase resulting in the release of a CDP-diacylglycerol (CDP-DG). The resulting compound reacts with a glycerol 3-phosphate through a CDP-diacylglycerol-glycerol-3-phosphate 3-phosphatidyltransferase resulting in the release of cytidine monophosphate and phosphatidylglycerophosphate (PGP). PGP reacts with phosphatidylglycerophosphatase GEP4 resulting in the release of phosphatidylglycerol (PG). PG reacts with a CDP-DG through a cardiolipin synthase resulting in the release of CL and cytidine monophosphate. Cardiolipin remodelling begins with the removal of an acyl chain to form 1-monolysocardiolipin (1-MLCL) via the lipase Cld1p. This is followed by the enzyme Taz1p transferring an acyl chain from a phospholipid (e.g. phosphatidylcholine) to reform cardiolipin.

## Proteins
Glycerol-3-phosphate O-acyltransferase 2 (GPT2, P36148); Glycerol-3-phosphate O-acyltransferase 1 (SCT1, P32784); acyl-CoA:lyso-phospholipid acyltransferase (ALE1, Q08548); Probable 1-acyl-sn-glycerol-3-phosphate acyltransferase (SLC1, P33333); Lipase 4 (TGL4, P36165); Lysophosphatidic acid:oleoyl-CoA acyltransferase 1 (LOA1, Q06508); Lipase 5 (TGL5, Q12043); CDP-diacylglycerol--glycerol-3-phosphate 3-phosphatidyltransferase (PGS1, P25578); Phosphatidate cytidylyltransferase, mitochondrial (TAM41, P53230); Phosphatidylglycerophosphatase GEP4, mitochondrial (GEP4, P38812); Protein UPS1, mitochondrial (UPS1, Q05776); Mitochondrial distribution and morphology protein 34 (MDM34, P53083); Phosphatidate cytidylyltransferase (CDS1, P38221); Mitochondrial distribution and morphology protein 35 (MDM35, O60200); Maintenance of mitochondrial morphology protein 1 (MMM1, P41800); Mitochondrial distribution and morphology protein 10 (MDM10, P18409); Mitochondrial distribution and morphology protein 12 (MDM12, Q92328); Cardiolipin synthase (CMP-forming) (CRD1, Q07560); lipase Cldp1 (CENPK1137D_3078, N1P9W4); transacylase Taz1p (CENPK1137D_1833, N1NWI7)

## Metabolites
(2E)-Hexadecenoyl-CoA; 1-MLCL(0:0/16:0/16:0/16:0); 1-palmitoylglycerol 3-phosphate; 2-MLCL(16:0/16:0/16:0/0:0); CDP-DG(15:1(11Z)/15:1(9Z)); CDP-DG(16:1(9Z)/26:1(11Z)); CL(15:1(11Z)/15:1(9Z)/16:1(9Z)/26:1(11Z)); Coenzyme A; Cytidine monophosphate; Cytidine triphosphate; Glycerol 3-phosphate; Glycerone phosphate; Hydrogen Ion; NADP; NADPH; PA(15:1(11Z)/15:1(9Z)); PG(15:1(11Z)/15:1(9Z)); PGP(15:1(11Z)/15:1(9Z)); Palmityl-CoA; Phosphate; Pyrophosphate; Water

## Reactions and transport
1. Hydrogen Ion + Glycerone phosphate + NADPH => NADP + Glycerol 3-phosphate
2. (2E)-Hexadecenoyl-CoA + Glycerol 3-phosphate => Coenzyme A + 1-palmitoylglycerol 3-phosphate; catalyst: Glycerol-3-phosphate O-acyltransferase (GPT2, SCT1)
3. Palmityl-CoA + 1-palmitoylglycerol 3-phosphate => Coenzyme A + PA(15:1(11Z)/15:1(9Z)); catalyst: oleoyl-CoA: lysophosphatidate acyltransferase (LOA1, ALE1, TGL4, SLC1, TGL5)
4. Transport: PA(15:1(11Z)/15:1(9Z)) [Endoplasmic Reticulum] => PA(15:1(11Z)/15:1(9Z)) [Mitochondrial Outer Membrane]; transporter: ERMES COMPLEX (MMM1, MDM12, MDM10, MDM34)
5. Transport: PA(15:1(11Z)/15:1(9Z)) [Mitochondrial Outer Membrane] => PA(15:1(11Z)/15:1(9Z)) [Inner Membrane]; transporter: Ups1/Mdm35p heterodimer (UPS1, MDM35)
6. Cytidine triphosphate + PA(15:1(11Z)/15:1(9Z)) + Hydrogen Ion => CDP-DG(15:1(11Z)/15:1(9Z)) + Pyrophosphate; catalyst: Phosphatidate cytidylyltransferase (CDS1, TAM41); EC 2.7.7.41
7. CDP-DG(15:1(11Z)/15:1(9Z)) + Glycerol 3-phosphate => Cytidine monophosphate + Hydrogen Ion + PGP(15:1(11Z)/15:1(9Z)); catalyst: CDP-diacylglycerol--glycerol-3-phosphate 3-phosphatidyltransferase (PGS1); EC 2.7.8.5
8. Water + PGP(15:1(11Z)/15:1(9Z)) => PG(15:1(11Z)/15:1(9Z)) + Phosphate; catalyst: Phosphatidylglycerophosphatase GEP4, mitochondrial (GEP4); EC 3.1.3.27
9. PG(15:1(11Z)/15:1(9Z)) + CDP-DG(16:1(9Z)/26:1(11Z)) => Cytidine monophosphate + Hydrogen Ion + CL(15:1(11Z)/15:1(9Z)/16:1(9Z)/26:1(11Z)); catalyst: Cardiolipin synthase (CMP-forming) (CRD1); EC 2.7.8.41
10. CL(15:1(11Z)/15:1(9Z)/16:1(9Z)/26:1(11Z)) => CL(15:1(11Z)/15:1(9Z)/16:1(9Z)/26:1(11Z)) (the change is not specified)
11. CL(15:1(11Z)/15:1(9Z)/16:1(9Z)/26:1(11Z)) => 1-MLCL(0:0/16:0/16:0/16:0); catalyst: lipase Cldp1 (CENPK1137D_3078)
12. 1-MLCL(0:0/16:0/16:0/16:0) => 2-MLCL(16:0/16:0/16:0/0:0)
13. 2-MLCL(16:0/16:0/16:0/0:0) => 2-MLCL(16:0/16:0/16:0/0:0) (the change is not specified)
14. 2-MLCL(16:0/16:0/16:0/0:0) => CL(15:1(11Z)/15:1(9Z)/16:1(9Z)/26:1(11Z)); catalyst: transacylase Taz1p (CENPK1137D_1833)

Pathway: Cardiolipin Biosynthesis CL(15:1(11Z)/15:1(9Z)/16:1(9Z)/26:1(11Z)) (SMP0011119, PW011977)